A KEGG organism pathway
Organism: Lacticaseibacillus rhamnosus LOCK908 (Prokaryotes > Bacteria > Bacilli > Lacticaseibacillus)
Projected from a reference pathway through KEGG orthologs, so not all of it need apply to this organism.

[Reactions]
* 1,4-Dihydroxy-2-naphthoate + all-trans-Polyprenyl diphosphate => Demethylmenaquinol. all-trans-Polyprenyl diphosphate + 1,4-Dihydroxy-2-naphthoate <=> Demethylmenaquinol + Diphosphate + CO2 (R10757, EC 2.5.1.74). Catalysed by 1,4-dihydroxy-2-naphthoate polyprenyltransferase: LOCK908_2241, LOCK908_2355, LOCK908_2356.
* Phylloquinone => Phylloquinol. Phylloquinone + NADH + H+ <=> Phylloquinol + NAD+ (R03816, EC 1.6.5.2). Catalysed by NAD(P)H dehydrogenase (quinone): LOCK908_1619, LOCK908_2605.
* Menaquinone => Menaquinol. Menaquinone + H+ + NADH <=> Menaquinol + NAD+ (R02964, EC 1.6.5.2). Catalysed by NAD(P)H dehydrogenase (quinone): LOCK908_1619, LOCK908_2605.

The pathway described above: Ubiquinone and other terpenoid-quinone biosynthesis - Lacticaseibacillus rhamnosus LOCK908
KEGG pathway lrc00130
Class: Metabolism > Metabolism of cofactors and vitamins
